One subsystem of Path2Models BMID000000142159, a genome-scale metabolic model of Listeria monocytogenes SLCC2479: 28 reactions and 23 genes.
The model assigns no subsystems; reactions are grouped by the KEGG pathway of their KEGG reaction, so a group may be only a fragment of its pathway. Arrows are two-way because the pipeline did not curate directions.

- ATP + L-aspartate(1-) <-> 4-phosphonato-L-aspartic acid(2-) + ADP in the intracellular. ATP:L-aspartate 4-phosphotransferase (EC 2.7.2.4), encoded by LMOSLCC2479_1232 or LMOSLCC2479_1496 or LMOSLCC2479_2435. KEGG R00480.
- H(+) + 4-phosphonato-L-aspartic acid(2-) + NADPH <-> L-aspartate 4-semialdehyde + NADP(+) + phosphate in the intracellular. L-Aspartate-4-semialdehyde:NADP+ oxidoreductase (phosphorylating) (EC 1.2.1.11), encoded by LMOSLCC2479_1497. KEGG R02291.
- H(+) + NADH(2-) + L-aspartate 4-semialdehyde <-> L-homoserine zwitterion + NAD(+) in the intracellular. L-Homoserine:NAD+ oxidoreductase (EC 1.1.1.3), encoded by LMOSLCC2479_2610. KEGG R01773.
- H(+) + L-aspartate 4-semialdehyde + NADPH <-> L-homoserine zwitterion + NADP(+) in the intracellular. L-homoserine:NADP+ oxidoreductase (EC 1.1.1.3), encoded by LMOSLCC2479_2610. KEGG R01775.
- CoA + O-acetyl-L-homoserine zwitterion <-> acetyl-CoA(4-) + L-homoserine zwitterion in the intracellular. Acetyl-CoA:L-homoserine O-acetyltransferase (EC 2.3.1.31), encoded by LMOSLCC2479_0601. KEGG R01776.
- CoA + O-acetyl-L-serine zwitterion <-> acetyl-CoA(4-) + L-serine in the intracellular. acetyl-CoA:L-serine O-acetyltransferase (EC 2.3.1.30), encoded by LMOSLCC2479_0239. KEGG R00586.
- 2-aminoacrylic acid + H2O <-> L-serine in the intracellular. L-Serine hydro-lyase (EC 4.3.1.17), encoded by LMOSLCC2479_1876 or LMOSLCC2479_1877. KEGG R00590.
- H(+) + NADH(2-) + 3-mercaptopyruvate <-> NAD(+) + 3-Mercaptolactate in the intracellular. 3-Mercaptolactate:NAD+ oxidoreductase (EC 1.1.1.27), encoded by LMOSLCC2479_0210 or LMOSLCC2479_1595 or LMOSLCC2479_1730. KEGG R03104.
- adenine + 5-S-methyl-5-thio-alpha-D-ribofuranose <-> 5'-S-methyl-5'-thioadenosine + H2O in the intracellular. Methylthioadenosine methylthioribohydrolase (EC 3.2.2.16, 3.2.2.9), encoded by LMOSLCC2479_1555. KEGG R01401.
- H2O + L-cystathionine dizwitterion <-> homocysteine zwitterion + NH4(+) + pyruvate in the intracellular. L-cystathionine L-homocysteine-lyase (deaminating; pyruvate-forming) (EC 4.4.1.8), encoded by LMOSLCC2479_1742 or LMOSLCC2479_2431. KEGG R01286.
- homocysteine zwitterion + 5-methyltetrahydropteroyltri-L-glutamate(4-) <-> tetrahydropteroyltri-L-glutamate(4-) + L-methionine zwitterion in the intracellular. 5-Methyltetrahydropteroyltri-L-glutamate:L-homocysteine S-methyltransferase (EC 2.1.1.14), encoded by LMOSLCC2479_1744 or LMOSLCC2479_1741. KEGG R04405.
- 4-methylthio-2-oxobutanoate + L-glutamate <-> 2-oxoglutarate + L-methionine zwitterion in the intracellular. R07396 (EC 2.6.1.2, 2.6.1.42, 2.6.1.5, 2.6.1.57, 2.6.1.6, 2.6.1.73), encoded by LMOSLCC2479_0287. KEGG R07396.
- 2-oxoglutarate + L-cysteate(1-) <-> 3-sulfonatopyruvate(2-) + L-glutamate in the intracellular. L-cysteate:2-oxoglutarate aminotransferase (EC 2.6.1.1), encoded by LMOSLCC2479_1960. KEGG R02433.
- 2-oxoglutarate + 3-sulfino-L-alanine <-> 3-sulfinyl-pyruvate + L-glutamate in the intracellular. 3-sulfino-L-alanine:2-oxoglutarate aminotransferase (EC 2.6.1.-, 2.6.1.1), encoded by LMOSLCC2479_1960. KEGG R02619.
- 2-oxoglutarate + L-cysteine zwitterion <-> 3-mercaptopyruvate + L-glutamate in the intracellular. L-Cysteine:2-oxoglutarate aminotransferase (EC 2.6.1.1, 2.6.1.3), encoded by LMOSLCC2479_1960. KEGG R00895.
- 2-oxoglutarate + L-cysteine zwitterion <-> 3-mercaptopyruvate + glutamate(1-) in the intracellular. L-cysteine:2-oxoglutarate aminotransferase (EC 2.6.1.1), encoded by LMOSLCC2479_1960. KEGG R00896.
- H2O + ATP + L-methionine zwitterion <-> diphosphate(3-) + S-adenosyl-L-methionine + phosphate in the intracellular. ATP:L-methionine S-adenosyltransferase (EC 2.5.1.6), encoded by LMOSLCC2479_1727. KEGG R00177.
- H(+) + S-adenosyl-L-homocysteine + L-methionine zwitterion <-> homocysteine zwitterion + S-adenosyl-L-methionine in the intracellular. S-Adenosyl-L-methionine:L-homocysteine S-methyltransferase (EC 2.1.1.-, 2.1.1.10), encoded by LMOSLCC2479_1741 or LMOSLCC2479_1744. KEGG R00650.
- homocysteine zwitterion + (S)-4,5-dihydroxypentane-2,3-dione <-> S-(5-deoxy-D-ribos-5-yl)-L-homocysteine zwitterion in the intracellular. S-(5-deoxy-D-ribos-5-yl)-L-homocysteine homocysteine-lyase [(4S)-4,5-dihydroxypentan-2,3-dione-forming] (EC 4.4.1.21), encoded by LMOSLCC2479_1348. KEGG R01291.
- adenine + S-(5-deoxy-D-ribos-5-yl)-L-homocysteine zwitterion <-> S-adenosyl-L-homocysteine + H2O in the intracellular. S-Adenosyl-L-homocysteine homocysteinylribohydrolase (EC 3.2.2.9), encoded by LMOSLCC2479_1555. KEGG R00194.
- O-acetyl-L-homoserine zwitterion + hydrogen sulfide <-> homocysteine zwitterion + acetate in the intracellular. O-acetyl-L-homoserine:hydrogen sulfide S-(3-amino-3-carboxypropyl)transferase (EC 2.5.1.49, 4.2.99.10, 4.2.99.8), encoded by LMOSLCC2479_0602. KEGG R01287.
- acetate + L-cysteine zwitterion <-> O-acetyl-L-serine zwitterion + hydrogen sulfide in the intracellular. O3-acetyl-L-serine:hydrogen-sulfide 2-amino-2-carboxyethyltransferase (EC 2.5.1.47, 2.5.1.49, 2.5.1.65, 4.2.99.8), encoded by LMOSLCC2479_0223. KEGG R00897.
- H2O + L-cysteine zwitterion <-> H(+) + NH4(+) + pyruvate + hydrogen sulfide in the intracellular. L-Cysteine hydrogen-sulfide-lyase (deaminating; pyruvate-forming) (EC 4.1.99.1, 4.4.1.1, 4.4.1.8), encoded by LMOSLCC2479_1742 or LMOSLCC2479_2431. KEGG R00782.
- H2O + L-cystine zwitterion <-> NH4(+) + pyruvate + 3-disulfanyl-L-alanine zwitterion in the intracellular. L-Cystine L-Cysteine-lyase (deaminating) (EC 4.4.1.1, 4.4.1.8), encoded by LMOSLCC2479_1742 or LMOSLCC2479_2431. KEGG R02408.
- H2O + dioxygen + L-methionine zwitterion <-> NH4(+) + hydrogen peroxide + 4-methylthio-2-oxobutanoate in the intracellular. L-Methionine:oxygen oxidoreductase (deaminating) (EC 1.4.3.2), encoded by LMOSLCC2479_0287. KEGG R00648.
- H(+) + thioredoxin + trioxidosulfanidosulfate(1-) + O-acetyl-L-homoserine zwitterion <-> homocysteine zwitterion + thioredoxin disulfide + acetate + HSO(3)(-) in the intracellular. O-acetyl-L-homoserine acetate-lyase (L-homocysteine forming) (EC 2.5.1.49), encoded by LMOSLCC2479_0602. KEGG R02026.
- L-methionine zwitterion + (6S)-5,6,7,8-tetrahydrofolate <-> homocysteine zwitterion + 5-methyltetrahydrofolate(2-) in the intracellular. 5-Methyltetrahydrofolate:L-homocysteine S-methyltransferase (EC 2.1.1.13, 2.1.1.14), encoded by LMOSLCC2479_1741 or LMOSLCC2479_1744. KEGG R00946.
- homocysteine zwitterion + betaine <-> N,N-dimethylglycine zwitterion + L-methionine zwitterion in the intracellular. Trimethylaminoacetate:L-homosysteine S-methyltransferase (EC 2.1.1.5), encoded by LMOSLCC2479_1741 or LMOSLCC2479_1744. KEGG R02821.

Subsystem: Cysteine and methionine metabolism